One subsystem of Oscillatoria-nigro-viridis (paromita98/RECONSTRUCTION-OF-GENOME-SCALE-METABOLIC-MODEL), a genome-scale metabolic model of an organism or community that the file does not name: 6 reactions and 2 genes.

1. Arachidonate:oxygen 15-oxidoreductase, EC 1.13.11.33
   O2 + Arachidonate -> 15(S)-HPETE  (cytosol)
   Genes: NC_019729_1_5997740_5999464
   KEGG R01593; MetaNetX MNXR107075

2. Arachidonate:oxygen 5-oxidoreductase, EC 1.13.11.34
   O2 + Arachidonate -> 5(S)-HPETE  (cytosol)
   Genes: NC_019729_1_5997995_5999464
   KEGG R01595; MetaNetX MNXR107077

3. arachidonate:oxygen 5-oxidoreductase, EC 1.13.11.34
   5(S)-HPETE -> H2O + LTA4  (cytosol)
   Genes: NC_019729_1_5997995_5999464
   KEGG R03058; MetaNetX MNXR107920

4. arachidonate:oxygen 12-oxidoreductase, EC 1.13.11.31
   O2 + Arachidonate -> 12(S)-HPETE  (cytosol)
   KEGG R01596; MetaNetX MNXR107078

5. Linoleate:oxygen 13-oxidoreductase, EC 1.13.11.12
   O2 + Linoleate -> 13(S)-HPODE  (cytosol)
   Genes: NC_019729_1_5997740_5999464
   KEGG R03626; MetaNetX MNXR101097

6. Arachidonate 5-lipoxygenase, EC 1.13.11.34
   O2 + Arachidonate -> H2O + LTA4  (cytosol)
   Genes: NC_019729_1_5997995_5999464
   KEGG R08527; MetaNetX MNXR112068

Subsystem: lipoxin biosynthesis